Nitrogen metabolism in Escherichia coli str. K-12 substr. MG1655
Subsystem of m9-EX_glc__D_e:10.0-deletion_CraContext_Model (extrevaro/e-merlin), a genome-scale metabolic model of Escherichia coli str. K-12 substr. MG1655. It holds 9 reactions and 11 genes.
The model file names no subsystems; reactions are grouped by the subsystem or pathway that their identifiers have in BiGG, VMH, KEGG or MetaCyc, so a group may be only a fragment of its pathway.

- Dopamine + H2O + O2 → 3,4-Dihydroxyphenylacetaldehyde + Hydrogen peroxide + Ammonium in the periplasm. 4-(2-Aminoethyl)-1,2-benzenediol:oxygen oxidoreductase(deaminating)(flavin-containing) (EC 1.4.3.21, 1.4.3.4, 1.4.9.2), encoded by tynA.
- ATP C10H12N5O13P3 + CO2 + Ammonium ⇌ ADP C10H12N5O10P2 + Carbamoyl phosphate + 2 H+ in the cytosol. Carbamate kinase (EC 2.7.2.2), encoded by yahI or ybcF or yqeA.
- Cyanate + 3 H+ + Bicarbonate → 2 CO2 + Ammonium in the cytosol. Cyanate aminohydrolase (EC 4.2.1.104), encoded by cynS.
- Ubiquinol-8 [cytosol] + Nitrate [periplasm] → Ubiquinone-8 [cytosol] + H2O [periplasm] + Nitrite [periplasm]. Nitrate reductase (Ubiquinol-8), encoded by napC and napB and napH and napG and napA.
- Menaquinol 8 [cytosol] + Nitrate [periplasm] → Menaquinone 8 [cytosol] + H2O [periplasm] + Nitrite [periplasm]. Nitrate reductase (Menaquinol-8) (periplasm) (EC 1.7.99.4), encoded by napC and napB and napA.
- NADH + 2 Nitric oxide + 2 O2 → H+ + NAD+ + 2 Nitrate in the cytosol. Nitric oxide dioxygenase (EC 1.14.12.17), encoded by hmp.
- NADPH + 2 Nitric oxide + 2 O2 → H+ + NADP+ + 2 Nitrate in the cytosol. Nitric oxide dioxygenase (EC 1.14.12.17), encoded by hmp.
- H2O + O2 + Phenethylamine → Hydrogen peroxide + Ammonium + Phenylacetaldehyde in the periplasm. Phenethylamine oxidase (EC 1.4.3.21, 1.4.3.22, 1.4.3.4), encoded by tynA.
- H2O + O2 + Tyramine → 4-Hydroxyphenylacetaldehyde + Hydrogen peroxide + Ammonium in the periplasm. Tyramine:oxygen oxidoreductase(deaminating)(flavin-containing) (periplasm) (EC 1.4.3.21, 1.4.3.22, 1.4.3.4), encoded by tynA.